Plant polysaccharide degradation in Clostridium sp D5
Subsystem of AGORA2 Clostridium sp D5, a genome-scale metabolic model of Clostridium sp D5, version 2.01. It holds 6 reactions and 7 genes.

reaction | equation | compartment | EC | gene rule | PMID
ARABASE3e: arabinotriose arabinosidase | Arabinotriose + 2 H2O => 3 L-arabinose | extracellular space | 3.2.1.55 | HMPREF0240_RS01580 | -
STYSGH: a-galactosidase (stachyose) | H2O + Stachyose <=> D-Galactose + Raffinose | cytosol | 3.2.1.22 | HMPREF0240_RS19520 or HMPREF0240_RS10770 or HMPREF0240_RS08405 | -
RAFGH: Raffinose galactohydrolase | H2O + Raffinose => D-Galactose + Sucrose | cytosol | 3.2.1.22 | HMPREF0240_RS19520 or HMPREF0240_RS10770 or HMPREF0240_RS08405 | -
SUCR: sucrose hydrolyzing enzyme | H2O + Sucrose => D-Fructose + D-glucose | cytosol | 3.2.1.26 | HMPREF0240_RS00985 | -
RAFH: raffinose hydrolyzing enzyme | H2O + Raffinose => D-Fructose + Melibiose | cytosol | 3.2.1.26 | HMPREF0240_RS13290 or HMPREF0240_RS02920 | -
GALS3: a-galactosidase (melibiose) | H2O + Melibiose => D-Galactose + D-glucose | cytosol | 3.2.1.22 | HMPREF0240_RS08405 or HMPREF0240_RS19520 or HMPREF0240_RS10770 | -